halo_metacycmodel_80 (Halo-GEM): pyruvate fermentation to propanoate I
Organism: an organism that the file does not name
3 reactions and 7 genes.

1. fumarase;fumarate hydratase;fumarase C;fumarase A;fumarase B, EC 4.2.1.2
   (S)-malate <=> fumarate + H2O  (system)
   Genes: g3660 or g3905

2. fumarate reductase, EC 1.3.5.4
   fumarate + MQH2 <=> Menaquinones + succinate  (system)
   Genes: g0134 or g0135 or g0136 or g0137

3. malate dehydrogenase;malate dehydrogenase (NAD-linked);malate dehydrogenase (NAD), EC 1.1.1.37
   (S)-malate + NAD+ <=> NADH + oxaloacetate + H+  (system)
   Genes: g0610